Murein Recycling in an organism or community that the file does not name
Subsystem of iS_1188 (pascalaldo/bigg_models_data), a genome-scale metabolic model of an organism or community that the file does not name. It holds 38 reactions and 29 genes.
The model file names no subsystems; reactions are grouped by the subsystem or pathway that their identifiers have in BiGG, VMH, KEGG or MetaCyc, so a group may be only a fragment of its pathway.

1. D-alanine-D-alanine dipeptidase (ALAALAD), EC 3.4.13.22
   D-Alanyl-D-alanine + H2O → 2 D-Alanine  (cytosol)
   Genes: ddpX

2. murein D,D-endopeptidase (murein3px4p) (periplasm) (MDDEP2pp)
   H2O + two disacharide linked murein units, tripeptide crosslinked tetrapeptide (A2pm->D-ala) (middle of chain) → two linked disacharide tetrapeptide and tripeptide murein units (uncrosslinked, middle of chain)  (periplasm)
   Genes: S3440 or S2539 or S2348

3. murein lytic transglycosylase (murein4p3p) (periplasm) (MLTGY2pp)
   two linked disacharide tetrapeptide and tripeptide murein units (uncrosslinked, middle of chain) → N-Acetyl-D-glucosamine(anhydrous)N-Acetylmuramyl-tripeptide + N-Acetyl-D-glucosamine(anhydrous)N-Acetylmuramyl-tetrapeptide  (periplasm)
   Genes: S1270 or S2777 or S3163 or S4695 or S3022 or S2915

4. N-Acetyl-D-glucosamine(anhydrous)N-Acetylmuramyl-tripeptide amidase (periplasm) (AGM3PApp)
   N-Acetyl-D-glucosamine(anhydrous)N-Acetylmuramyl-tripeptide + H2O → L-alanine-D-glutamate-meso-2,6-diaminoheptanedioate + N-Acetyl-D-glucosamine(anhydrous)N-Acetylmuramic acid  (periplasm)
   Genes: S2636 or S3025 or S4592

5. tripeptide (LalaDgluMdap) transport via ABC system (periplasm) (3PEPTabcpp)
   L-alanine-D-glutamate-meso-2,6-diaminoheptanedioate [periplasm] + ATP [cytosol] + H2O [cytosol] → L-alanine-D-glutamate-meso-2,6-diaminoheptanedioate [cytosol] + ADP [cytosol] + H+ [cytosol] + Phosphate [cytosol]
   Genes: S1424 and S1331 and S1332 and S1333 and S1334

6. L-alanyl-gamma-D-glutamyl-meso-diaminopimelate hydrolase (LADGMDH)
   L-alanine-D-glutamate-meso-2,6-diaminoheptanedioate + H2O → meso-2,6-Diaminoheptanedioate + L-alanine-D-glutamate  (cytosol)
   Genes: S1415

7. L-alanyl-gamma-glutamate epimerase (ALAGLUE), EC 5.1.1.20
   L-alanine-D-glutamate ⇌ L-alanine-L-glutamate  (cytosol)
   Genes: S1414

8. L-alanyl-gamma-L-glutamate peptidase (LALGP), EC 3.4.13.18
   L-alanine-L-glutamate + H2O → L-Alanine + L-Glutamate  (cytosol)
   Genes: S0306

9. UDP-N-acetylmuramate:L-alanyl-gamma-D-glutamyl-meso-diaminopimelate ligase (UM3PL)
   L-alanine-D-glutamate-meso-2,6-diaminoheptanedioate + ATP + UDP-N-acetylmuramate → ADP + H+ + Phosphate + UDP-N-acetylmuramoyl-L-alanyl-D-gamma-glutamyl-meso-2,6-diaminopimelate  (cytosol)
   Genes: S4519

10. GlcNAc-anhMurNAc transport in via proton symport (periplasm) (AGMt2pp)
   N-Acetyl-D-glucosamine(anhydrous)N-Acetylmuramic acid [periplasm] + H+ [periplasm] → N-Acetyl-D-glucosamine(anhydrous)N-Acetylmuramic acid [cytosol] + H+ [cytosol]
   Genes: S0384

11. N-Acetyl-D-glucosamine(anhydrous)N-Acetylmuramyl beta -1,4-N-acetylglucosaminidase (AGMH)
   N-Acetyl-D-glucosamine(anhydrous)N-Acetylmuramic acid + H2O → N-Acetyl-D-glucosamine + 1,6-anhydrous-N-Acetylmuramate  (cytosol)
   Genes: S1191

12. N-acetylglucosamine kinase (ACGAMK), EC 2.7.1.59
   N-Acetyl-D-glucosamine + ATP → N-Acetyl-D-glucosamine 6-phosphate + ADP + H+  (cytosol)
   Genes: S1203

13. 1,6-anhydrous-N-Acetylmuramate kinase (ANHMK)
   1,6-anhydrous-N-Acetylmuramate + ATP + H2O → N-acetylmuramate 6-phosphate + ADP + H+  (cytosol)
   Genes: S1799

14. GlcNAc-anhMurNAc tripeptide transport in via proton symport (periplasm) (AGM3Pt2pp)
   N-Acetyl-D-glucosamine(anhydrous)N-Acetylmuramyl-tripeptide [periplasm] + H+ [periplasm] → N-Acetyl-D-glucosamine(anhydrous)N-Acetylmuramyl-tripeptide [cytosol] + H+ [cytosol]
   Genes: S0384

15. N-Acetyl-D-glucosamine(anhydrous)N-Acetylmuramyl-tripeptide amidase (AGM3PA)
   N-Acetyl-D-glucosamine(anhydrous)N-Acetylmuramyl-tripeptide + H2O → L-alanine-D-glutamate-meso-2,6-diaminoheptanedioate + N-Acetyl-D-glucosamine(anhydrous)N-Acetylmuramic acid  (cytosol)
   Genes: S0109

16. N-Acetyl-D-glucosamine(anhydrous)N-Acetylmuramyl-tripeptide beta -1,4-N-acetylglucosaminidase (AGM3PH)
   N-Acetyl-D-glucosamine(anhydrous)N-Acetylmuramyl-tripeptide + H2O → N-Acetyl-D-glucosamine + 1,6-anhydrous-N-Acetylmuramyl-tripeptide  (cytosol)
   Genes: S1191

17. anhydrous-N-Acetylmuramyl-tripeptide amidase (AM3PA)
   1,6-anhydrous-N-Acetylmuramyl-tripeptide + H2O → L-alanine-D-glutamate-meso-2,6-diaminoheptanedioate + 1,6-anhydrous-N-Acetylmuramate  (cytosol)
   Genes: S0109

18. N-Acetyl-D-glucosamine(anhydrous)N-Acetylmuramyl-tetrapeptide amidase (periplasm) (AGM4PApp)
   N-Acetyl-D-glucosamine(anhydrous)N-Acetylmuramyl-tetrapeptide + H2O → L-alanine-D-glutamate-meso-2,6-diaminoheptanedioate-D-alanine + N-Acetyl-D-glucosamine(anhydrous)N-Acetylmuramic acid  (periplasm)
   Genes: S2636 or S3025 or S4592

19. tetrapeptide L,D-carboxypeptidase (periplasm) (4PCPpp)
   L-alanine-D-glutamate-meso-2,6-diaminoheptanedioate-D-alanine + H2O → L-alanine-D-glutamate-meso-2,6-diaminoheptanedioate + D-Alanine  (periplasm)

20. tetrapeptide (LalaDgluMdapDala) transport via ABC system (periplasm) (4PEPTabcpp)
   L-alanine-D-glutamate-meso-2,6-diaminoheptanedioate-D-alanine [periplasm] + ATP [cytosol] + H2O [cytosol] → L-alanine-D-glutamate-meso-2,6-diaminoheptanedioate-D-alanine [cytosol] + ADP [cytosol] + H+ [cytosol] + Phosphate [cytosol]
   Genes: S1330 and S1331 and S1332 and S1333 and S1334

21. tetrapeptide L,D-carboxypeptidase (4PCP)
   L-alanine-D-glutamate-meso-2,6-diaminoheptanedioate-D-alanine + H2O → L-alanine-D-glutamate-meso-2,6-diaminoheptanedioate + D-Alanine  (cytosol)
   Genes: S1271

22. UDP-N-acetylmuramate:L-alanyl-gamma-D-glutamyl-meso-diaminopimelate-D-alanine ligase (UM4PL)
   L-alanine-D-glutamate-meso-2,6-diaminoheptanedioate-D-alanine + ATP + UDP-N-acetylmuramate → ADP + H+ + Phosphate + UDP-N-acetylmuramoyl-L-alanyl-D-gamma-glutamyl-meso-2,6-diaminopimelate-D-alanine  (cytosol)
   Genes: S4519

23. UDP-N-acetylmuramoyl-L-alanyl-D-gamma-glutamyl-meso-2,6-diaminopimelate-D-alanine L,D-carboxypeptidase (UM4PCP)
   H2O + UDP-N-acetylmuramoyl-L-alanyl-D-gamma-glutamyl-meso-2,6-diaminopimelate-D-alanine → D-Alanine + UDP-N-acetylmuramoyl-L-alanyl-D-gamma-glutamyl-meso-2,6-diaminopimelate  (cytosol)
   Genes: S1271

24. N-Acetyl-D-glucosamine(anhydrous)N-Acetylmuramyl-tetrapeptide L,D-carboxypeptidase (periplasmic) (AGM4PCPpp)
   N-Acetyl-D-glucosamine(anhydrous)N-Acetylmuramyl-tetrapeptide + H2O → D-Alanine + N-Acetyl-D-glucosamine(anhydrous)N-Acetylmuramyl-tripeptide  (periplasm)

25. GlcNAc-anhMurNAc tetrapeptide transport in via proton symport (periplasm) (AGM4Pt2pp)
   N-Acetyl-D-glucosamine(anhydrous)N-Acetylmuramyl-tetrapeptide [periplasm] + H+ [periplasm] → N-Acetyl-D-glucosamine(anhydrous)N-Acetylmuramyl-tetrapeptide [cytosol] + H+ [cytosol]
   Genes: S0384

26. N-Acetyl-D-glucosamine(anhydrous)N-Acetylmuramyl-tetrapeptide amidase (AGM4PA)
   N-Acetyl-D-glucosamine(anhydrous)N-Acetylmuramyl-tetrapeptide + H2O → L-alanine-D-glutamate-meso-2,6-diaminoheptanedioate-D-alanine + N-Acetyl-D-glucosamine(anhydrous)N-Acetylmuramic acid  (cytosol)
   Genes: S0109

27. N-Acetyl-D-glucosamine(anhydrous)N-Acetylmuramyl-tetrapeptide L,D-carboxypeptidase (AGM4PCP)
   N-Acetyl-D-glucosamine(anhydrous)N-Acetylmuramyl-tetrapeptide + H2O → D-Alanine + N-Acetyl-D-glucosamine(anhydrous)N-Acetylmuramyl-tripeptide  (cytosol)
   Genes: S1271

28. N-Acetyl-D-glucosamine(anhydrous)N-Acetylmuramyl-tetrapeptide beta -1,4-N-acetylglucosaminidase (AGM4PH)
   N-Acetyl-D-glucosamine(anhydrous)N-Acetylmuramyl-tetrapeptide + H2O → N-Acetyl-D-glucosamine + 1,6-anhydrous-N-Acetylmuramyl-tetrapeptide  (cytosol)
   Genes: S1191

29. anhydrous-N-Acetylmuramyl-tetrapeptide amidase (AM4PA)
   1,6-anhydrous-N-Acetylmuramyl-tetrapeptide + H2O → L-alanine-D-glutamate-meso-2,6-diaminoheptanedioate-D-alanine + 1,6-anhydrous-N-Acetylmuramate  (cytosol)
   Genes: S0109

30. anhydrous-N-Acetylmuramyl-tetrapeptide L,D-carboxypeptidase (AM4PCP)
   1,6-anhydrous-N-Acetylmuramyl-tetrapeptide + H2O → D-Alanine + 1,6-anhydrous-N-Acetylmuramyl-tripeptide  (cytosol)
   Genes: S1271

31. murein D,D-endopeptidase (murein5px4p) (periplasm) (MDDEP3pp)
   H2O + two disacharide linked murein units, pentapeptide crosslinked tetrapeptide (A2pm->D-ala) (middle of chain) → two linked disacharide pentapeptide and tetrapeptide murein units (uncrosslinked, middle of chain)  (periplasm)
   Genes: S3440 or S2539 or S2348

32. murein D,D-endopeptidase (murein4px4px4p) (periplasm) (MDDEP4pp)
   H2O + three disacharide linked murein units (tetrapeptide crosslinked tetrapeptide (A2pm->D-ala) & tetrapeptide corsslinked tetrapeptide (A2pm->D-ala)) (middle of chain) → three disacharide linked murein units (tetrapeptide crosslinked tetrapeptide (A2pm->D-ala), one uncrosslinked tetrapaptide) (middle of chain)  (periplasm)
   Genes: S3440 or S2539 or S2348

33. murein lytic transglycosylase (murein4px4p4p) (periplasm) (MLTGY4pp)
   three disacharide linked murein units (tetrapeptide crosslinked tetrapeptide (A2pm->D-ala), one uncrosslinked tetrapaptide) (middle of chain) → N-Acetyl-D-glucosamine(anhydrous)N-Acetylmuramyl-tetrapeptide + two disacharide linked murein units, tetrapeptide corsslinked tetrapeptide (A2pm->D-ala) (middle of chain)  (periplasm)
   Genes: S2915 or S1270 or S3163 or S2777 or S4695 or S3022

34. murein D,D-endopeptidase (murein4px4p) (periplasm) (MDDEP1pp)
   H2O + two disacharide linked murein units, tetrapeptide corsslinked tetrapeptide (A2pm->D-ala) (middle of chain) → two linked disacharide tetrapeptide murein units (uncrosslinked, middle of chain)  (periplasm)
   Genes: S3440 or S2539 or S2348

35. murein lytic transglycosylase (murein4p4p) (periplasm) (MLTGY1pp)
   two linked disacharide tetrapeptide murein units (uncrosslinked, middle of chain) → 2 N-Acetyl-D-glucosamine(anhydrous)N-Acetylmuramyl-tetrapeptide  (periplasm)
   Genes: S2777 or S3163 or S4695 or S3022 or S2915 or S1270

36. murein L,D-endopeptidase (murein3px3p) (periplasm) (MLDEP1pp)
   H2O + two disacharide linked murein units, tripeptide crosslinked tripeptide (A2pm->A2pm) (middle of chain) → two linked disacharide tripeptide murein units (uncrosslinked, middle of chain)  (periplasm)

37. murein lytic transglycosylase (murein3p3p) (periplasm) (MLTGY3pp)
   two linked disacharide tripeptide murein units (uncrosslinked, middle of chain) → 2 N-Acetyl-D-glucosamine(anhydrous)N-Acetylmuramyl-tripeptide  (periplasm)
   Genes: S1270 or S3163 or S2777 or S4695 or S3022 or S2915

38. murein L,D-endopeptidase (murein5px3p) (periplasm) (MLDEP2pp)
   H2O + two disacharide linked murein units, pentapeptide corsslinked tripeptide (A2pm->A2pm) (middle of chain) → two linked disacharide pentapeptide and tripeptide murein units (uncrosslinked, middle of chain)  (periplasm)

Genes: S1424, S1331, S1332, S1333, S1334, S1271, S1330, S1203, S0109, S2636, S3025, S4592, S1191, S0384, ddpX, S1414, S1799, S1415, S0306, S3440, S2539, S2348, S2777, S3163, S4695, S3022, S2915, S1270, S4519